Vitamin B6 metabolism in Salmonella enterica subsp arizonae serovar 62 z4 z23
Subsystem of AGORA2 Salmonella enterica subsp arizonae serovar 62 z4 z23, a genome-scale metabolic model of Salmonella enterica subsp arizonae serovar 62 z4 z23, version 2.01. It holds 14 reactions and 15 genes.

- D-Erythrose 4-phosphate + H2O + NAD+ <=> 4-Phospho-D-erythronate + 2 H+ + NADH in the cytosol. Erythrose 4-phosphate dehydrogenase (EC 1.2.1.72), encoded by 41514.7.1611.peg or 41514.7.1612.peg.
- 4-Phospho-D-erythronate + NAD+ <=> H+ + NADH + 2-Oxo-3-hydroxy-4-phosphobutanoate in the cytosol. Erythronate 4-phosphate (4per) dehydrogenase (EC 1.1.1.290), encoded by 41514.7.4353_4.peg or 41514.7.504_3.peg.
- L-glutamate + 2-Oxo-3-hydroxy-4-phosphobutanoate <=> 2-Oxoglutarate + O-Phospho-4-hydroxy-L-threonine in the cytosol. O-Phospho-4-hydroxy-L-threonine:2-oxoglutarate aminotransferase (EC 2.6.1.52), encoded by 41514.7.1911.peg.
- H2O + O-Phospho-4-hydroxy-L-threonine => 4-Hydroxy-L-threonine + phosphate in the cytosol. 4-Hydroxy-L-threonine synthase (EC 4.2.3.1), encoded by SARI_RS13980.
- NAD+ + O-Phospho-4-hydroxy-L-threonine <=> 2-Amino-3-oxo-4-phosphonooxybutyrate + H+ + NADH in the cytosol. NAD-dependent threonine 4-phosphate dehydrogenase (EC 1.1.1.262), encoded by 41514.7.2778_6.peg.
- 3-Amino-2-oxopropyl phosphate + 1-deoxy-D-xylulose 5-phosphate => 2 H2O + H+ + Pyridoxine 5-phosphate + phosphate in the cytosol. pyridoxine 5-phosphate synthase (EC 2.6.99.2), encoded by 41514.7.277.peg.
- O2 + Pyridoxine 5-phosphate => Hydrogen peroxide + Pyridoxal 5-phosphate in the cytosol. Pyridoxine 5-Phosphate Oxidase (EC 1.4.3.5), encoded by 41514.7.1459.peg.
- H2O + Pyridoxal 5-phosphate => phosphate + Pyridoxal in the cytosol. Pyridoxal 5-Phosphate Phosphatase (EC 3.1.3.74), encoded by 41514.7.2078_16.peg.
- ATP + Pyridoxal => ADP + H+ + Pyridoxal 5-phosphate in the cytosol. Pyridoxal Kinase (EC 2.7.1.35), encoded by 41514.7.1457_11.peg or 41514.7.426_11.peg.
- NAD+ + Pyridoxine 5-phosphate => H+ + NADH + Pyridoxal 5-phosphate in the cytosol. pyridoxine 5-phosphate oxidase (anaerboic (EC 1.4.3.5), no gene assigned.
- Glyceraldehyde 3-phosphate + L-glutamine + D-ribulose 5-phosphate(2-) => L-glutamate + 3 H2O + H+ + phosphate + Pyridoxal 5-phosphate in the cytosol. Pyridoxine biosynthesis glutamine amidotransferase (EC 2.4.2.-), no gene assigned.
- ATP + Pyridoxamine => ADP + H+ + Pyridoxamine 5-phosphate in the cytosol. Pyridoxamine Kinase (EC 2.7.1.35), encoded by SARI_RS02110 or SARI_RS07100.
- H2O + O2 + Pyridoxamine 5-phosphate => Hydrogen peroxide + Ammonium + Pyridoxal 5-phosphate in the cytosol. Pyridoxamine 5-Phosphate Oxidase (EC 1.4.3.5), encoded by SARI_RS07110.
- ATP + Pyridoxine => ADP + H+ + Pyridoxine 5-phosphate in the cytosol. Pyridoxine Kinase (EC 2.7.1.35), encoded by SARI_RS02110 or SARI_RS07100.

Genes: SARI_RS13980, 41514.7.1611.peg, 41514.7.1612.peg, 41514.7.1911.peg, 41514.7.1459.peg, 41514.7.277.peg, 41514.7.4353_4.peg, 41514.7.504_3.peg, 41514.7.2778_6.peg, SARI_RS07110, SARI_RS02110, SARI_RS07100, 41514.7.1457_11.peg, 41514.7.426_11.peg, 41514.7.2078_16.peg